One subsystem of Lactobacillus rapi DSM 19907 = JCM 15042 (Tjmoutinho/Lactobacillus), a genome-scale metabolic model of Lentilactobacillus rapi DSM 19907 = JCM 15042: 101 reactions and 91 genes.
The model file names no subsystems; reactions are grouped by the subsystem or pathway that their identifiers have in BiGG, VMH, KEGG or MetaCyc, so a group may be only a fragment of its pathway.

1. hydrogenase (ubiquinone-8: 2 protons), EC 1.18.99.1
   2 H+ [cytosol] + H2 [cytosol] + Ubiquinone-8 [cytosol] → 2 H+ [extracellular] + Ubiquinol-8 [cytosol]
   Genes: 1423795_._5_._peg_._1511

2. L-methionine R-oxide transport via ABC system
   H2O [cytosol] + ATP [cytosol] + L-methionine R-oxide [extracellular] → ADP [cytosol] + Phosphate [cytosol] + H+ [cytosol] + L-methionine R-oxide [cytosol]
   Genes: (1423795_._5_._peg_._1781 or 1423795_._5_._peg_._577 or 1423795_._5_._peg_._719) and (1423795_._5_._peg_._1782 or 1423795_._5_._peg_._578 or 1423795_._5_._peg_._717)

3. Lead (Pb+2) ABC transporter
   H2O [cytosol] + ATP [cytosol] + Pb [cytosol] → ADP [cytosol] + Phosphate [cytosol] + H+ [cytosol] + Pb [extracellular]
   Genes: 1423795_._5_._peg_._2042 or 1423795_._5_._peg_._2423 or 1423795_._5_._peg_._2701

4. glycine transport in/out via proton symport, EC 2.A.3.1.-
   Glycine [extracellular] + H+ [extracellular] ⇌ Glycine [cytosol] + H+ [cytosol]
   Genes: 1423795_._5_._peg_._1440 or 1423795_._5_._peg_._2229 or 1423795_._5_._peg_._496

5. oligopeptide-transporting ATPase, EC 3.6.3.23, 3.A.1.5.-
   H2O [cytosol] + ATP [cytosol] + L-alanylglycine [extracellular] → ADP [cytosol] + Phosphate [cytosol] + H+ [cytosol] + L-alanylglycine [cytosol]
   Genes: 1423795_._5_._peg_._2069 or 1423795_._5_._peg_._2071 or 1423795_._5_._peg_._2070 or (1423795_._5_._peg_._1458 or 1423795_._5_._peg_._1678 or 1423795_._5_._peg_._206 or 1423795_._5_._peg_._2073 or 1423795_._5_._peg_._2074 or 1423795_._5_._peg_._47 or 1423795_._5_._peg_._922 or 1423795_._5_._peg_._938)

6. Dipeptide transport via ABC system (ala-thr), EC 3.A.1.5.-
   H2O [cytosol] + ATP [cytosol] + ala-L-Thr-L [extracellular] → ADP [cytosol] + Phosphate [cytosol] + H+ [cytosol] + ala-L-Thr-L [cytosol]
   Genes: 1423795_._5_._peg_._2069 or 1423795_._5_._peg_._2071 or 1423795_._5_._peg_._2070 or (1423795_._5_._peg_._1458 or 1423795_._5_._peg_._1678 or 1423795_._5_._peg_._206 or 1423795_._5_._peg_._2073 or 1423795_._5_._peg_._2074 or 1423795_._5_._peg_._47 or 1423795_._5_._peg_._922 or 1423795_._5_._peg_._938)

7. Dipeptide transport via ABC system (ala-glu), EC 3.A.1.5.-
   H2O [cytosol] + ATP [cytosol] + ala-L-glu-L [extracellular] → ADP [cytosol] + Phosphate [cytosol] + H+ [cytosol] + ala-L-glu-L [cytosol]
   Genes: 1423795_._5_._peg_._2069 or 1423795_._5_._peg_._2071 or 1423795_._5_._peg_._2070 or (1423795_._5_._peg_._1458 or 1423795_._5_._peg_._1678 or 1423795_._5_._peg_._206 or 1423795_._5_._peg_._2073 or 1423795_._5_._peg_._2074 or 1423795_._5_._peg_._47 or 1423795_._5_._peg_._922 or 1423795_._5_._peg_._938)

8. salicin transport via PEP:Pyr PTS
   Phosphoenolpyruvate [cytosol] + Salicin [extracellular] ⇌ Pyruvate [cytosol] + Salicin-6P [cytosol]
   Genes: 1423795_._5_._peg_._1704

9. D-glucosamine transport via PEP:Pyr PTS
   Phosphoenolpyruvate [cytosol] + GLUM [extracellular] ⇌ Pyruvate [cytosol] + D-Glucosamine phosphate [cytosol]
   Genes: 1423795_._5_._peg_._1704

10. D-fructose transport via PEP:Pyr PTS
   Phosphoenolpyruvate [cytosol] + D-Fructose [extracellular] ⇌ Pyruvate [cytosol] + D-fructose-1-phosphate [cytosol]
   Genes: 1423795_._5_._peg_._1704

11. mannitol transport via PEP:Pyr PTS
   Phosphoenolpyruvate [cytosol] + D-Mannitol [extracellular] ⇌ Pyruvate [cytosol] + D-mannitol-1-phosphate [cytosol]
   Genes: 1423795_._5_._peg_._1704

12. maltose transport via PEP:Pyr PTS
   Phosphoenolpyruvate [cytosol] + Maltose [extracellular] ⇌ Pyruvate [cytosol] + maltose-6-phosphate [cytosol]
   Genes: 1423795_._5_._peg_._1704

13. sucrose transport via PEP:Pyr PTS
   Phosphoenolpyruvate [cytosol] + Sucrose [extracellular] ⇌ Pyruvate [cytosol] + 6-Phosphosucrose [cytosol]
   Genes: 1423795_._5_._peg_._1704

14. Galactitol transport via PEP:Pyr PTS
   Phosphoenolpyruvate [cytosol] + Dulcose [extracellular] ⇌ Pyruvate [cytosol] + Galactitol 1-phosphate [cytosol]
   Genes: 1423795_._5_._peg_._1704

15. N-Acetyl-D-glucosamine transport via PEP:Pyr PTS
   Phosphoenolpyruvate [cytosol] + N-Acetyl-D-glucosamine [extracellular] ⇌ Pyruvate [cytosol] + N-Acetyl-D-glucosamine 6-phosphate [cytosol]
   Genes: 1423795_._5_._peg_._1704

16. arbutin transport via PEP:Pyr PTS
   Phosphoenolpyruvate [cytosol] + Ursin [extracellular] ⇌ Pyruvate [cytosol] + Arbutin-6P [cytosol]
   Genes: 1423795_._5_._peg_._1704

17. D-sorbitol transport via PEP:Pyr PTS
   Phosphoenolpyruvate [cytosol] + Sorbitol [extracellular] ⇌ Pyruvate [cytosol] + Sorbitol 6-phosphate [cytosol]
   Genes: 1423795_._5_._peg_._1704

18. D-mannose transport via PEP:Pyr PTS
   Phosphoenolpyruvate [cytosol] + D-Mannose [extracellular] ⇌ Pyruvate [cytosol] + D-mannose-6-phosphate [cytosol]
   Genes: 1423795_._5_._peg_._1704

19. D-glucose transport via PEP:Pyr PTS
   D-Glucose [extracellular] + Phosphoenolpyruvate [cytosol] ⇌ Pyruvate [cytosol] + D-glucose-6-phosphate [cytosol]
   Genes: 1423795_._5_._peg_._1704

20. trehalose transport via PEP:Pyr PTS
   Phosphoenolpyruvate [cytosol] + TRHL [extracellular] ⇌ Pyruvate [cytosol] + Trehalose 6-phosphate [cytosol]
   Genes: 1423795_._5_._peg_._1704

21. cellobiose transport via PEP:Pyr PTS
   Phosphoenolpyruvate [cytosol] + CELB [extracellular] ⇌ Pyruvate [cytosol] + cellobiose 6-phoshate [cytosol]
   Genes: 1423795_._5_._peg_._1266

22. Cadmium-translocating P-type ATPase, EC 3.6.3.3, 3.6.3.46, 3.A.3.-.-
   H2O [cytosol] + ATP [cytosol] + Cd2+ [cytosol] → ADP [cytosol] + Phosphate [cytosol] + H+ [cytosol] + Cd2+ [extracellular]
   Genes: 1423795_._5_._peg_._2042 or 1423795_._5_._peg_._2423 or 1423795_._5_._peg_._2701

23. ATP phosphohydrolase (glycerol-3-phosphate-importing), EC 3.6.3.20, 7.6.2.j
   H2O [cytosol] + ATP [cytosol] + Glycerol-3-phosphate [extracellular] → ADP [cytosol] + Phosphate [cytosol] + H+ [cytosol] + Glycerol-3-phosphate [cytosol]
   Genes: 1423795_._5_._peg_._878 or 1423795_._5_._peg_._876 or 1423795_._5_._peg_._877

24. H2Ot5
   H2O [cytosol] → H2O [extracellular]

25. Na+/glutamate symport
   L-Glutamate [extracellular] + Na+ [extracellular] ⇌ L-Glutamate [cytosol] + Na+ [cytosol]
   Genes: 1423795_._5_._peg_._1573

26. L-arabinose transport via proton symport
   H+ [extracellular] + L-Arabinose [extracellular] ⇌ H+ [cytosol] + L-Arabinose [cytosol]
   Genes: 1423795_._5_._peg_._1790 or 1423795_._5_._peg_._2335

27. oligopeptide-transporting ATPase, EC 3.6.3.23, 3.A.1.5.-
   H2O [cytosol] + ATP [cytosol] + Cys-Gly [extracellular] → ADP [cytosol] + Phosphate [cytosol] + H+ [cytosol] + Cys-Gly [cytosol]
   Genes: 1423795_._5_._peg_._2069 or 1423795_._5_._peg_._2071 or 1423795_._5_._peg_._2070 or (1423795_._5_._peg_._1458 or 1423795_._5_._peg_._1678 or 1423795_._5_._peg_._206 or 1423795_._5_._peg_._2073 or 1423795_._5_._peg_._2074 or 1423795_._5_._peg_._47 or 1423795_._5_._peg_._922 or 1423795_._5_._peg_._938)

28. D-gluconate transport via proton symport, reversible
   H+ [extracellular] + GLCN [extracellular] ⇌ H+ [cytosol] + GLCN [cytosol]
   Genes: 1423795_._5_._peg_._1155 or 1423795_._5_._peg_._753

29. Ammonia transport via diffusion
   NH3 [extracellular] ⇌ NH3 [cytosol]
   Genes: 1423795_._5_._peg_._1748

30. arginine/ornithine antiporter
   L-Arginine [extracellular] + Ornithine [cytosol] ⇌ L-Arginine [cytosol] + Ornithine [extracellular]
   Genes: 1423795_._5_._peg_._1257 or 1423795_._5_._peg_._2408 or 1423795_._5_._peg_._2411 or 1423795_._5_._peg_._2545

31. nickel transport via ABC system, EC 3.6.3.24, 7.2.2.i
   H2O [cytosol] + ATP [cytosol] + Ni2+ [extracellular] → ADP [cytosol] + Phosphate [cytosol] + H+ [cytosol] + Ni2+ [cytosol]
   Genes: 1423795_._5_._peg_._56

32. iron (II) transport via ABC system
   H2O [cytosol] + ATP [cytosol] + Fe2+ [extracellular] → ADP [cytosol] + Phosphate [cytosol] + H+ [cytosol] + Fe2+ [cytosol]
   Genes: 1423795_._5_._peg_._15

33. oligopeptide-transporting ATPase, EC 3.6.3.23, 3.A.1.5.-
   H2O [cytosol] + ATP [cytosol] + Gly-Met [extracellular] → ADP [cytosol] + Phosphate [cytosol] + H+ [cytosol] + Gly-Met [cytosol]
   Genes: 1423795_._5_._peg_._2069 or 1423795_._5_._peg_._2071 or 1423795_._5_._peg_._2070 or (1423795_._5_._peg_._1458 or 1423795_._5_._peg_._1678 or 1423795_._5_._peg_._206 or 1423795_._5_._peg_._2073 or 1423795_._5_._peg_._2074 or 1423795_._5_._peg_._47 or 1423795_._5_._peg_._922 or 1423795_._5_._peg_._938)

34. phosphate-transporting ATPase, EC 3.6.3.27, 3.A.1.7.-, 7.3.2.1
   H2O [cytosol] + ATP [cytosol] + Phosphate [extracellular] ⇌ ADP [cytosol] + 2 Phosphate [cytosol] + H+ [cytosol]
   Genes: (1423795_._5_._peg_._2156 or 1423795_._5_._peg_._2157 or 1423795_._5_._peg_._2288 or 1423795_._5_._peg_._2289) and (1423795_._5_._peg_._2158 or 1423795_._5_._peg_._2290) and (1423795_._5_._peg_._2159 or 1423795_._5_._peg_._2291) and (1423795_._5_._peg_._2160 or 1423795_._5_._peg_._2292)

35. nonpolar-amino-acid-transporting ATPase, EC 3.6.3.22
   H2O [cytosol] + ATP [cytosol] + L-Methionine [extracellular] → ADP [cytosol] + Phosphate [cytosol] + L-Methionine [cytosol] + H+ [cytosol]
   Genes: (1423795_._5_._peg_._1781 or 1423795_._5_._peg_._577 or 1423795_._5_._peg_._719) and (1423795_._5_._peg_._1782 or 1423795_._5_._peg_._578 or 1423795_._5_._peg_._717)

36. cytochrome oxidase bo3 (ubiquinol-8: 2.5 protons)
   0.5 O2 [cytosol] + 2.5 H+ [cytosol] + Ubiquinol-8 [cytosol] → H2O [cytosol] + 2.5 H+ [extracellular] + Ubiquinone-8 [cytosol]
   Genes: 1423795_._5_._peg_._1511 and 1423795_._5_._peg_._1512

37. zinc transport via ABC system, EC 3.A.1.15.-, 7.2.2.s
   H2O [cytosol] + ATP [cytosol] + Zn2+ [extracellular] → ADP [cytosol] + Phosphate [cytosol] + Zn2+ [cytosol] + H+ [cytosol]
   Genes: 1423795_._5_._peg_._1535

38. oligopeptide-transporting ATPase, EC 3.6.3.23, 3.A.1.5.-
   H2O [cytosol] + ATP [cytosol] + ala-L-asp-L [extracellular] → ADP [cytosol] + Phosphate [cytosol] + H+ [cytosol] + ala-L-asp-L [cytosol]
   Genes: 1423795_._5_._peg_._2069 or 1423795_._5_._peg_._2071 or 1423795_._5_._peg_._2070 or (1423795_._5_._peg_._1458 or 1423795_._5_._peg_._1678 or 1423795_._5_._peg_._206 or 1423795_._5_._peg_._2073 or 1423795_._5_._peg_._2074 or 1423795_._5_._peg_._47 or 1423795_._5_._peg_._922 or 1423795_._5_._peg_._938)

39. Gly-Phe ABC transporters, EC 3.A.1.5.-
   H2O [cytosol] + ATP [cytosol] + Gly-Phe [extracellular] → ADP [cytosol] + Phosphate [cytosol] + H+ [cytosol] + Gly-Phe [cytosol]
   Genes: 1423795_._5_._peg_._2069 or 1423795_._5_._peg_._2071 or 1423795_._5_._peg_._2070 or (1423795_._5_._peg_._1458 or 1423795_._5_._peg_._1678 or 1423795_._5_._peg_._206 or 1423795_._5_._peg_._2073 or 1423795_._5_._peg_._2074 or 1423795_._5_._peg_._47 or 1423795_._5_._peg_._922 or 1423795_._5_._peg_._938)

40. D-serine transport via proton symport, EC 2.A.3.1.-
   H+ [extracellular] + D-Serine [extracellular] ⇌ H+ [cytosol] + D-Serine [cytosol]
   Genes: 1423795_._5_._peg_._1440 or 1423795_._5_._peg_._2229 or 1423795_._5_._peg_._496

41. SERt2, EC 2.A.42.-.-
   L-Serine [extracellular] + H+ [extracellular] ⇌ L-Serine [cytosol] + H+ [cytosol]
   Genes: 1423795_._5_._peg_._1440 or 1423795_._5_._peg_._2229 or 1423795_._5_._peg_._496

42. D-xylose transport in via proton symport
   H+ [extracellular] + Xylose [extracellular] ⇌ H+ [cytosol] + Xylose [cytosol]
   Genes: (1423795_._5_._peg_._1790 or 1423795_._5_._peg_._2335) or (1423795_._5_._peg_._120 or 1423795_._5_._peg_._1217 or 1423795_._5_._peg_._133 or 1423795_._5_._peg_._731 or 1423795_._5_._peg_._884) or (1423795_._5_._peg_._1197 or 1423795_._5_._peg_._1432)

43. D-methionine transport via ABC system, EC 7.4.2.j
   H2O [cytosol] + ATP [cytosol] + D-Methionine [extracellular] → ADP [cytosol] + Phosphate [cytosol] + H+ [cytosol] + D-Methionine [cytosol]
   Genes: (1423795_._5_._peg_._1781 or 1423795_._5_._peg_._577 or 1423795_._5_._peg_._719) and (1423795_._5_._peg_._1782 or 1423795_._5_._peg_._578 or 1423795_._5_._peg_._717)

44. Butyro-betaine ABC transport
   H2O [cytosol] + ATP [cytosol] + Butyro-betaine [extracellular] → ADP [cytosol] + Phosphate [cytosol] + H+ [cytosol] + Butyro-betaine [cytosol]
   Genes: (1423795_._5_._peg_._1519 or 1423795_._5_._peg_._777) and (1423795_._5_._peg_._1519 or 1423795_._5_._peg_._778) and (1423795_._5_._peg_._1520 or 1423795_._5_._peg_._779)

45. Gly-Cys ABC transporters, EC 3.A.1.5.-
   H2O [cytosol] + ATP [cytosol] + Gly-Cys [extracellular] → ADP [cytosol] + Phosphate [cytosol] + H+ [cytosol] + Gly-Cys [cytosol]
   Genes: 1423795_._5_._peg_._2069 or 1423795_._5_._peg_._2071 or 1423795_._5_._peg_._2070 or (1423795_._5_._peg_._1458 or 1423795_._5_._peg_._1678 or 1423795_._5_._peg_._206 or 1423795_._5_._peg_._2073 or 1423795_._5_._peg_._2074 or 1423795_._5_._peg_._47 or 1423795_._5_._peg_._922 or 1423795_._5_._peg_._938)

46. Xanthine ion-coupled transport, EC 2.A.40.-.-
   H+ [extracellular] + XAN [extracellular] ⇌ H+ [cytosol] + XAN [cytosol]
   Genes: 1423795_._5_._peg_._2643

47. oligopeptide-transporting ATPase, EC 3.6.3.23, 3.A.1.5.-
   H2O [cytosol] + ATP [cytosol] + Gly-Gln [extracellular] → ADP [cytosol] + Phosphate [cytosol] + H+ [cytosol] + Gly-Gln [cytosol]
   Genes: 1423795_._5_._peg_._2069 or 1423795_._5_._peg_._2071 or 1423795_._5_._peg_._2070 or (1423795_._5_._peg_._1458 or 1423795_._5_._peg_._1678 or 1423795_._5_._peg_._206 or 1423795_._5_._peg_._2073 or 1423795_._5_._peg_._2074 or 1423795_._5_._peg_._47 or 1423795_._5_._peg_._922 or 1423795_._5_._peg_._938)

48. allantoin transport in via proton symport
   H+ [extracellular] + Allantoin [extracellular] ⇌ H+ [cytosol] + Allantoin [cytosol]
   Genes: (1423795_._5_._peg_._74 or 1423795_._5_._peg_._949) or 1423795_._5_._peg_._2699

49. D-alanine transport via proton symport, EC 2.A.3.1.-
   H+ [extracellular] + D-Alanine [extracellular] ⇌ H+ [cytosol] + D-Alanine [cytosol]
   Genes: (1423795_._5_._peg_._1440 or 1423795_._5_._peg_._2229 or 1423795_._5_._peg_._496) or (1423795_._5_._peg_._1440 or 1423795_._5_._peg_._2229 or 1423795_._5_._peg_._496)

50. D-galactose transport in via proton symport
   H+ [extracellular] + Galactose [extracellular] ⇌ H+ [cytosol] + Galactose [cytosol]
   Genes: (1423795_._5_._peg_._1790 or 1423795_._5_._peg_._2335) or 1423795_._5_._peg_._928

51. cytosine transport in via proton symport
   H+ [extracellular] + Cytosine [extracellular] ⇌ H+ [cytosol] + Cytosine [cytosol]
   Genes: 1423795_._5_._peg_._74 or 1423795_._5_._peg_._949

52. Thiamine transporter
   H+ [extracellular] + Thiamin [extracellular] ⇌ H+ [cytosol] + Thiamin [cytosol]
   Genes: 1423795_._5_._peg_._74 or 1423795_._5_._peg_._949

53. L-lysine reversible transport via proton symport
   L-Lysine [extracellular] + H+ [extracellular] ⇌ L-Lysine [cytosol] + H+ [cytosol]
   Genes: 1423795_._5_._peg_._839

54. Glycine betaine transport via ABC system, EC 3.A.1.12.-
   H2O [cytosol] + ATP [cytosol] + BET [extracellular] → ADP [cytosol] + Phosphate [cytosol] + H+ [cytosol] + BET [cytosol]
   Genes: ((1423795_._5_._peg_._1519 or 1423795_._5_._peg_._777) and (1423795_._5_._peg_._1519 or 1423795_._5_._peg_._778) and (1423795_._5_._peg_._1520 or 1423795_._5_._peg_._779)) or (1423795_._5_._peg_._1520 or 1423795_._5_._peg_._779)

55. Gly-Try ABC transporters, EC 3.A.1.5.-
   H2O [cytosol] + ATP [cytosol] + Gly-Tyr [extracellular] → ADP [cytosol] + Phosphate [cytosol] + H+ [cytosol] + Gly-Tyr [cytosol]
   Genes: 1423795_._5_._peg_._2069 or 1423795_._5_._peg_._2071 or 1423795_._5_._peg_._2070 or (1423795_._5_._peg_._1458 or 1423795_._5_._peg_._1678 or 1423795_._5_._peg_._206 or 1423795_._5_._peg_._2073 or 1423795_._5_._peg_._2074 or 1423795_._5_._peg_._47 or 1423795_._5_._peg_._922 or 1423795_._5_._peg_._938)

56. ATP phosphohydrolase (ferric-ion-transporting), EC 3.6.3.30, 7.2.2.e
   H2O [cytosol] + ATP [cytosol] + fe3 [extracellular] → ADP [cytosol] + Phosphate [cytosol] + H+ [cytosol] + fe3 [cytosol]

57. Proton sodium antiport
   H+ [cytosol] + Na+ [extracellular] ⇌ H+ [extracellular] + Na+ [cytosol]
   Genes: (1423795_._5_._peg_._1297 or 1423795_._5_._peg_._180) or (1423795_._5_._peg_._2250 or 1423795_._5_._peg_._2783 or 1423795_._5_._peg_._886) or (1423795_._5_._peg_._2250 or 1423795_._5_._peg_._2783 or 1423795_._5_._peg_._886)

58. manganese transport in via proton symport, EC 2.A.55.-.-
   Mn2+ [extracellular] + H+ [extracellular] → Mn2+ [cytosol] + H+ [cytosol]
   Genes: 1423795_._5_._peg_._1007 or 1423795_._5_._peg_._1740 or 1423795_._5_._peg_._1860 or 1423795_._5_._peg_._1888

59. cobalt transport in/out via permease (no H+)
   Co2+ [cytosol] ⇌ Co2+ [extracellular]
   Genes: 1423795_._5_._peg_._1005 or 1423795_._5_._peg_._2228

60. arsenobetaine transport in via ABC system
   H2O [cytosol] + ATP [cytosol] + ARSENOBETAINE [extracellular] → ADP [cytosol] + Phosphate [cytosol] + H+ [cytosol] + ARSENOBETAINE [cytosol]
   Genes: (1423795_._5_._peg_._1519 or 1423795_._5_._peg_._777) and (1423795_._5_._peg_._1519 or 1423795_._5_._peg_._778) and (1423795_._5_._peg_._1520 or 1423795_._5_._peg_._779)

61. L-methionine S-oxide transport via ABC system
   H2O [cytosol] + ATP [cytosol] + L-Methionine S-oxide [extracellular] → ADP [cytosol] + Phosphate [cytosol] + H+ [cytosol] + L-Methionine S-oxide [cytosol]
   Genes: (1423795_._5_._peg_._1781 or 1423795_._5_._peg_._577 or 1423795_._5_._peg_._719) and (1423795_._5_._peg_._1782 or 1423795_._5_._peg_._578 or 1423795_._5_._peg_._717)

62. Mercury (Hg+2) ABC transporter
   H2O [cytosol] + ATP [cytosol] + Hg2+ [cytosol] → ADP [cytosol] + Phosphate [cytosol] + H+ [cytosol] + Hg2+ [extracellular]
   Genes: 1423795_._5_._peg_._2042 or 1423795_._5_._peg_._2423 or 1423795_._5_._peg_._2701

63. oligopeptide-transporting ATPase, EC 3.6.3.23, 3.A.1.5.-
   H2O [cytosol] + ATP [cytosol] + Ala-Leu [extracellular] → ADP [cytosol] + Phosphate [cytosol] + H+ [cytosol] + Ala-Leu [cytosol]
   Genes: 1423795_._5_._peg_._2069 or 1423795_._5_._peg_._2071 or 1423795_._5_._peg_._2070 or (1423795_._5_._peg_._1458 or 1423795_._5_._peg_._1678 or 1423795_._5_._peg_._206 or 1423795_._5_._peg_._2073 or 1423795_._5_._peg_._2074 or 1423795_._5_._peg_._47 or 1423795_._5_._peg_._922 or 1423795_._5_._peg_._938)

64. oligopeptide-transporting ATPase, EC 3.6.3.23
   H2O [cytosol] + ATP [cytosol] + gly-asp-L [extracellular] → ADP [cytosol] + Phosphate [cytosol] + H+ [cytosol] + gly-asp-L [cytosol]
   Genes: 1423795_._5_._peg_._2069 or 1423795_._5_._peg_._2071 or 1423795_._5_._peg_._2070 or (1423795_._5_._peg_._1458 or 1423795_._5_._peg_._1678 or 1423795_._5_._peg_._206 or 1423795_._5_._peg_._2073 or 1423795_._5_._peg_._2074 or 1423795_._5_._peg_._47 or 1423795_._5_._peg_._922 or 1423795_._5_._peg_._938)

65. cytochrome oxidase bd (menaquinol-8: 2 protons)
   0.5 O2 [cytosol] + 2 H+ [cytosol] + Menaquinol 8 [cytosol] → H2O [cytosol] + 2 H+ [extracellular] + Menaquinone 8 [cytosol]
   Genes: 1423795_._5_._peg_._1511 or 1423795_._5_._peg_._1512

66. Hypoxanthine ion-coupled transport
   H+ [extracellular] + HYXN [extracellular] ⇌ H+ [cytosol] + HYXN [cytosol]
   Genes: 1423795_._5_._peg_._126 or 1423795_._5_._peg_._1979

67. Crotono-betaine ABC transport
   H2O [cytosol] + ATP [cytosol] + crotonobetaine [extracellular] → ADP [cytosol] + Phosphate [cytosol] + H+ [cytosol] + crotonobetaine [cytosol]
   Genes: (1423795_._5_._peg_._1519 or 1423795_._5_._peg_._777) and (1423795_._5_._peg_._1519 or 1423795_._5_._peg_._778) and (1423795_._5_._peg_._1520 or 1423795_._5_._peg_._779)

68. Dipeptide transport via ABC system (gly-pro-L), EC 3.A.1.5.-
   H2O [cytosol] + ATP [cytosol] + gly-pro-L [extracellular] → ADP [cytosol] + Phosphate [cytosol] + H+ [cytosol] + gly-pro-L [cytosol]
   Genes: 1423795_._5_._peg_._2069 or 1423795_._5_._peg_._2071 or 1423795_._5_._peg_._2070 or (1423795_._5_._peg_._1458 or 1423795_._5_._peg_._1678 or 1423795_._5_._peg_._206 or 1423795_._5_._peg_._2073 or 1423795_._5_._peg_._2074 or 1423795_._5_._peg_._47 or 1423795_._5_._peg_._922 or 1423795_._5_._peg_._938)

69. Gly-Leu ABC transporters, EC 3.A.1.5.-
   H2O [cytosol] + ATP [cytosol] + Gly-Leu [extracellular] → ADP [cytosol] + Phosphate [cytosol] + H+ [cytosol] + Gly-Leu [cytosol]
   Genes: 1423795_._5_._peg_._2069 or 1423795_._5_._peg_._2071 or 1423795_._5_._peg_._2070 or (1423795_._5_._peg_._1458 or 1423795_._5_._peg_._1678 or 1423795_._5_._peg_._206 or 1423795_._5_._peg_._2073 or 1423795_._5_._peg_._2074 or 1423795_._5_._peg_._47 or 1423795_._5_._peg_._922 or 1423795_._5_._peg_._938)

70. Biotin ABC transporter
   H2O [cytosol] + ATP [cytosol] + BIOT [extracellular] → ADP [cytosol] + Phosphate [cytosol] + H+ [cytosol] + BIOT [cytosol]
   Genes: 1423795_._5_._peg_._757

71. O2 transport via diffusion
   O2 [extracellular] ⇌ O2 [cytosol]

72. Dipeptide transport via ABC system (gly-glu)
   H2O [cytosol] + ATP [cytosol] + gly-glu-L [extracellular] → ADP [cytosol] + Phosphate [cytosol] + H+ [cytosol] + gly-glu-L [cytosol]
   Genes: 1423795_._5_._peg_._2069 or 1423795_._5_._peg_._2071 or 1423795_._5_._peg_._2070 or (1423795_._5_._peg_._1458 or 1423795_._5_._peg_._1678 or 1423795_._5_._peg_._206 or 1423795_._5_._peg_._2073 or 1423795_._5_._peg_._2074 or 1423795_._5_._peg_._47 or 1423795_._5_._peg_._922 or 1423795_._5_._peg_._938)

73. oligopeptide-transporting ATPase, EC 3.6.3.23, 3.A.1.5.-
   H2O [cytosol] + ATP [cytosol] + Ala-Gln [extracellular] → ADP [cytosol] + Phosphate [cytosol] + H+ [cytosol] + Ala-Gln [cytosol]
   Genes: 1423795_._5_._peg_._2069 or 1423795_._5_._peg_._2071 or 1423795_._5_._peg_._2070 or (1423795_._5_._peg_._1458 or 1423795_._5_._peg_._1678 or 1423795_._5_._peg_._206 or 1423795_._5_._peg_._2073 or 1423795_._5_._peg_._2074 or 1423795_._5_._peg_._47 or 1423795_._5_._peg_._922 or 1423795_._5_._peg_._938)

74. Uracil permease, EC 2.A.40.-.-
   H+ [extracellular] + Uracil [extracellular] ⇌ H+ [cytosol] + Uracil [cytosol]
   Genes: (1423795_._5_._peg_._74 or 1423795_._5_._peg_._949) or 1423795_._5_._peg_._2793

75. ATP phosphohydrolase (polar-amino-acid-importing), EC 3.6.3.21, 7.4.2.1
   H2O [cytosol] + ATP [cytosol] + L-Glutamine [extracellular] → ADP [cytosol] + Phosphate [cytosol] + L-Glutamine [cytosol] + H+ [cytosol]
   Genes: 1423795_._5_._peg_._174

76. Dipeptide transport via ABC system (met-ala), EC 3.A.1.5.-
   H2O [cytosol] + ATP [cytosol] + met-L-ala-L [extracellular] → ADP [cytosol] + Phosphate [cytosol] + H+ [cytosol] + met-L-ala-L [cytosol]
   Genes: 1423795_._5_._peg_._2069 or 1423795_._5_._peg_._2071 or 1423795_._5_._peg_._2070 or (1423795_._5_._peg_._1458 or 1423795_._5_._peg_._1678 or 1423795_._5_._peg_._206 or 1423795_._5_._peg_._2073 or 1423795_._5_._peg_._2074 or 1423795_._5_._peg_._47 or 1423795_._5_._peg_._922 or 1423795_._5_._peg_._938)

77. Dipeptide transport via ABC system (gly-asn), EC 3.A.1.5.-
   H2O [cytosol] + ATP [cytosol] + gly-asn-L [extracellular] → ADP [cytosol] + Phosphate [cytosol] + H+ [cytosol] + gly-asn-L [cytosol]
   Genes: 1423795_._5_._peg_._2069 or 1423795_._5_._peg_._2071 or 1423795_._5_._peg_._2070 or (1423795_._5_._peg_._1458 or 1423795_._5_._peg_._1678 or 1423795_._5_._peg_._206 or 1423795_._5_._peg_._2073 or 1423795_._5_._peg_._2074 or 1423795_._5_._peg_._47 or 1423795_._5_._peg_._922 or 1423795_._5_._peg_._938)

78. Potassium uptake, EC 1.A.1.-.-
   K+ [extracellular] ⇌ K+ [cytosol]
   Genes: 1423795_._5_._peg_._509

79. Lactose transport via proton symport
   H+ [extracellular] + LACT [extracellular] ⇌ H+ [cytosol] + LACT [cytosol]
   Genes: 1423795_._5_._peg_._2556

80. oligopeptide-transporting ATPase, EC 3.6.3.23, 3.A.1.5.-
   H2O [cytosol] + ATP [cytosol] + Ala-His [extracellular] → ADP [cytosol] + Phosphate [cytosol] + H+ [cytosol] + Ala-His [cytosol]
   Genes: 1423795_._5_._peg_._2069 or 1423795_._5_._peg_._2071 or 1423795_._5_._peg_._2070 or (1423795_._5_._peg_._1458 or 1423795_._5_._peg_._1678 or 1423795_._5_._peg_._206 or 1423795_._5_._peg_._2073 or 1423795_._5_._peg_._2074 or 1423795_._5_._peg_._47 or 1423795_._5_._peg_._922 or 1423795_._5_._peg_._938)

81. thiamine transport via ABC system, EC 7.6.2.p
   H2O [cytosol] + ATP [cytosol] + Thiamin [extracellular] → ADP [cytosol] + Phosphate [cytosol] + H+ [cytosol] + Thiamin [cytosol]
   Genes: 1423795_._5_._peg_._1354 and 1423795_._5_._peg_._1355

82. CO2 transporter via diffusion
   CO2 [extracellular] ⇌ CO2 [cytosol]

83. chlorideion transport out via diffusion
   Cl- [extracellular] → Cl- [cytosol]

84. L-tryptophan transport in via proton symport, EC 2.A.3.1.-
   L-Tryptophan [extracellular] + H+ [extracellular] → L-Tryptophan [cytosol] + H+ [cytosol]

85. 4-Hydroxybenzoate transport via proton symport
   H+ [extracellular] + 4-Hydroxybenzoate [extracellular] → H+ [cytosol] + 4-Hydroxybenzoate [cytosol]

86. calcium transport in/out via proton antiporter, EC 2.A.19.-.-
   Ca2+ [extracellular] + H+ [cytosol] → Ca2+ [cytosol] + H+ [extracellular]

87. spermidine transport via ABC system, EC 3.6.3.31
   H2O [cytosol] + ATP [cytosol] + Spermidine [extracellular] → ADP [cytosol] + Phosphate [cytosol] + H+ [cytosol] + Spermidine [cytosol]

88. riboflavin transport in via proton symport
   H+ [extracellular] + Riboflavin [extracellular] → H+ [cytosol] + Riboflavin [cytosol]

89. NADH dehydrogenase (demethylmenaquinone-8 & 2.8 protons), EC 1.6.5.3
   NAD [cytosol] + 2.8 H+ [extracellular] + 2-Demethylmenaquinol 8 [cytosol] → NADH [cytosol] + 3.8 H+ [cytosol] + 2-Demethylmenaquinone 8 [cytosol]

90. folate transport via proton simport
   H+ [extracellular] + Folate [extracellular] → H+ [cytosol] + Folate [cytosol]

91. Menaquinone transport
   Menaquinone 7 [extracellular] → Menaquinone 7 [cytosol]

92. Heme transport via ABC system
   H2O [cytosol] + ATP [cytosol] + Heme [extracellular] → ADP [cytosol] + Phosphate [cytosol] + Heme [cytosol] + H+ [cytosol]

93. NMN permease
   Nicotinamide ribonucleotide [extracellular] → Nicotinamide ribonucleotide [cytosol]

94. Branched chain amino acid:H+ symporter (Isoleucine)
   H+ [extracellular] + L-Isoleucine [extracellular] → H+ [cytosol] + L-Isoleucine [cytosol]

95. Octadecanoate transport via proton symport
   H+ [extracellular] + ocdca [extracellular] → H+ [cytosol] + ocdca [cytosol]

96. Pantothenate sodium symporter
   PAN [extracellular] + Na+ [extracellular] → PAN [cytosol] + Na+ [cytosol]

97. sulfate transport in via proton symport, EC 2.A.53.-.-
   Sulfate [extracellular] + H+ [extracellular] → Sulfate [cytosol] + H+ [cytosol]

98. Copper transport via ABC system
   H2O [cytosol] + ATP [cytosol] + Cu2+ [extracellular] → ADP [cytosol] + Phosphate [cytosol] + Cu2+ [cytosol] + H+ [cytosol]
   Genes: 1423795_._5_._peg_._2042 or 1423795_._5_._peg_._2423 or 1423795_._5_._peg_._2701

99. Copper-transporting ATPase, EC 3.6.3.-, 3.6.3.4, 3.A.3.-.-
   H2O [cytosol] + ATP [cytosol] + Cu2+ [cytosol] → ADP [cytosol] + Phosphate [cytosol] + Cu2+ [extracellular] + H+ [cytosol]
   Genes: 1423795_._5_._peg_._2042 or 1423795_._5_._peg_._2423 or 1423795_._5_._peg_._2701

100. Mg2+-importing ATPase, EC 3.6.3.2, 7.2.2.m
   H2O [cytosol] + ATP [cytosol] + Mg [extracellular] → ADP [cytosol] + Phosphate [cytosol] + H+ [cytosol] + Mg [cytosol]

101. magnesium transport in/out via permease (no H+), EC 1.A.35.-.-
   Mg [cytosol] ⇌ Mg [extracellular]
   Genes: 1423795_._5_._peg_._1005 or 1423795_._5_._peg_._2228

Genes: 1423795_._5_._peg_._1511, 1423795_._5_._peg_._1781, 1423795_._5_._peg_._577, 1423795_._5_._peg_._719, 1423795_._5_._peg_._1782, 1423795_._5_._peg_._578, 1423795_._5_._peg_._717, 1423795_._5_._peg_._2042, 1423795_._5_._peg_._2423, 1423795_._5_._peg_._2701, 1423795_._5_._peg_._1440, 1423795_._5_._peg_._2229, 1423795_._5_._peg_._496, 1423795_._5_._peg_._2069, 1423795_._5_._peg_._2071, 1423795_._5_._peg_._2070, 1423795_._5_._peg_._1458, 1423795_._5_._peg_._1678, 1423795_._5_._peg_._206, 1423795_._5_._peg_._2073, 1423795_._5_._peg_._2074, 1423795_._5_._peg_._47, 1423795_._5_._peg_._922, 1423795_._5_._peg_._938, 1423795_._5_._peg_._1704, 1423795_._5_._peg_._878, 1423795_._5_._peg_._876, 1423795_._5_._peg_._877, 1423795_._5_._peg_._1573, 1423795_._5_._peg_._1790, 1423795_._5_._peg_._2335, 1423795_._5_._peg_._1155, 1423795_._5_._peg_._753, 1423795_._5_._peg_._1748, 1423795_._5_._peg_._1257, 1423795_._5_._peg_._2408, 1423795_._5_._peg_._2411, 1423795_._5_._peg_._2545, 1423795_._5_._peg_._56, 1423795_._5_._peg_._15, 1423795_._5_._peg_._2156, 1423795_._5_._peg_._2157, 1423795_._5_._peg_._2288, 1423795_._5_._peg_._2289, 1423795_._5_._peg_._2158, 1423795_._5_._peg_._2290, 1423795_._5_._peg_._2159, 1423795_._5_._peg_._2291, 1423795_._5_._peg_._2160, 1423795_._5_._peg_._2292, 1423795_._5_._peg_._1512, 1423795_._5_._peg_._1535, 1423795_._5_._peg_._120, 1423795_._5_._peg_._1217, 1423795_._5_._peg_._133, 1423795_._5_._peg_._731, 1423795_._5_._peg_._884, 1423795_._5_._peg_._1197, 1423795_._5_._peg_._1432, 1423795_._5_._peg_._1519, 1423795_._5_._peg_._777, 1423795_._5_._peg_._778, 1423795_._5_._peg_._1520, 1423795_._5_._peg_._779, 1423795_._5_._peg_._2643, 1423795_._5_._peg_._74, 1423795_._5_._peg_._949, 1423795_._5_._peg_._2699, 1423795_._5_._peg_._928, 1423795_._5_._peg_._839, 1423795_._5_._peg_._1297, 1423795_._5_._peg_._180, 1423795_._5_._peg_._2250, 1423795_._5_._peg_._2783, 1423795_._5_._peg_._886, 1423795_._5_._peg_._1007, 1423795_._5_._peg_._1740, 1423795_._5_._peg_._1860, 1423795_._5_._peg_._1888, 1423795_._5_._peg_._1005, 1423795_._5_._peg_._2228, 1423795_._5_._peg_._126, 1423795_._5_._peg_._1979, 1423795_._5_._peg_._757, 1423795_._5_._peg_._2793, 1423795_._5_._peg_._174, 1423795_._5_._peg_._509, 1423795_._5_._peg_._2556, 1423795_._5_._peg_._1354, 1423795_._5_._peg_._1355, 1423795_._5_._peg_._1266

Subsystem: Transport